One subsystem of ecoli_k12_genome (kshitijtandon/fisabio-gapseq-workshop), a genome-scale metabolic model of an organism or community that the file does not name: 5 reactions and 11 genes.

reaction | equation | compartment | EC | gene rule | PMID
hydrogen:ferredoxin oxidoreductase | 2 H+ + 2 Reducedferredoxin => 2 Oxidizedferredoxin + H2 | cytosol | 1.12.7.2 | NP_416785.1 and (NP_416977.1 or NP_417203.1) and (NP_416978.4 or NP_417202.1) and (NP_416982.1 or NP_417201.1) and (NP_416984.1 or NP_417199.1) and NP_417200.1 and NP_417204.1 | -
ferredoxin hydrogenase (chemiosmosis) | 4 H+ [cytosol] + 2 Reducedferredoxin [cytosol] <=> 2 H+ [extracellular space] + 2 Oxidizedferredoxin [cytosol] + H2 [cytosol] | several | 1.12.7.2 | NP_416785.1 and (NP_416977.1 or NP_417203.1) and (NP_416978.4 or NP_417202.1) and (NP_416982.1 or NP_417201.1) and (NP_416984.1 or NP_417199.1) and NP_417200.1 and NP_417204.1 | -
hydrogenase (ubiquinone-8: 2 protons) (periplasm) | 2 H+ [cytosol] + H2 [cytosol] + Ubiquinone-8 [cytosol] => 2 H+ [extracellular space] + Ubiquinol-8 [cytosol] | several | 1.12.7.2 | NP_416785.1 and (NP_416977.1 or NP_417203.1) and (NP_416978.4 or NP_417202.1) and (NP_416982.1 or NP_417201.1) and (NP_416984.1 or NP_417199.1) and NP_417200.1 and NP_417204.1 | -
Hydrogenase (menaquinone8: 2 protons) (periplasm) | 2 H+ [cytosol] + H2 [cytosol] + Menaquinone 8 [cytosol] => 2 H+ [extracellular space] + Menaquinol 8 [cytosol] | several | 1.12.7.2 | NP_416785.1 and (NP_416977.1 or NP_417203.1) and (NP_416978.4 or NP_417202.1) and (NP_416982.1 or NP_417201.1) and (NP_416984.1 or NP_417199.1) and NP_417200.1 and NP_417204.1 | -
Hydrogenase (Demethylmenaquinone-8: 2 protons) (periplasm) | 2 H+ [cytosol] + H2 [cytosol] + 2-Demethylmenaquinone 8 [cytosol] => 2 H+ [extracellular space] + 2-Demethylmenaquinol 8 [cytosol] | several | 1.12.7.2 | NP_416785.1 and (NP_416977.1 or NP_417203.1) and (NP_416978.4 or NP_417202.1) and (NP_416982.1 or NP_417201.1) and (NP_416984.1 or NP_417199.1) and NP_417200.1 and NP_417204.1 | -

Genes: NP_416785.1, NP_416977.1, NP_417203.1, NP_416978.4, NP_417202.1, NP_416982.1, NP_417201.1, NP_416984.1, NP_417199.1, NP_417200.1, NP_417204.1

Subsystem: hydrogen production VI